Chlorocyclohexane and chlorobenzene degradation in an organism or community that the file does not name
Subsystem of 511145.12.PATRIC.KEGGprot.bhi (csbl/cdifficile_diet_interactions), a genome-scale metabolic model of an organism or community that the file does not name. It holds 9 reactions and 6 genes.
The model file names no subsystems; reactions are grouped by the subsystem or pathway that their identifiers have in BiGG, VMH, KEGG or MetaCyc, so a group may be only a fragment of its pathway.
The model names genes by KEGG entries, such as dia:Dtpsy_1592. These are probably homologs, not this organism's own genes.

1. 1,3,4,6-Tetrachloro-1,4-cyclohexadiene chlorohydrolase (rxn20040_c), EC 3.8.1.5
   1,3,4,6-Tetrachloro-1,4-cyclohexadiene + H2O ⇌ H+ + Cl- + 2,4,5-Trichloro-2,5-cyclohexadiene-1-ol  (cytosol)
   Genes: dia:Dtpsy_1592

2. LINB2-RXN (rxn20041_c), EC 3.8.1.5
   2,4,5-Trichloro-2,5-cyclohexadiene-1-ol + H2O ⇌ 2,5-Dichloro-2,5-cyclohexadiene-1,4-diol + H+ + Cl-  (cytosol)
   Genes: dia:Dtpsy_1592

3. beta-hexachlorocyclohexane halidohydrolase (rxn07484_c), EC 3.8.1.5
   beta-BHC + H2O ⇌ beta-2,3,4,5,6-Pentachlorocyclohexanol + H+ + Cl-  (cytosol)
   Genes: dia:Dtpsy_1592

4. beta-2,3,4,5,6-Pentachlorocyclohexanol halidohydrolase (rxn07485_c), EC 3.8.1.5
   H2O + beta-2,3,4,5,6-Pentachlorocyclohexanol ⇌ beta-2,3,5,6-Tetrachloro-1,4-cyclohexanediol + H+ + Cl-  (cytosol)
   Genes: dia:Dtpsy_1592

5. 4-carboxymethylenebut-2-en-4-olide lactonohydrolase (rxn38509_c), EC 3.1.1.45
   trans-4-Carboxymethylenebut-2-en-4-olide + H2O ⇌ Maleylacetate + H+  (cytosol)
   Genes: edj:ECDH1ME8569_2899 or sbc:SbBS512_E3428 or dpg:DESPIGER_0862 or eco:b3830 or edj:ECDH1ME8569_2900

6. 4-Carboxymethylenebut-2-en-4-olide lactonohydrolase (rxn38059_c), EC 3.1.1.45
   4-Carboxymethylenebut-2-en-4-olide + H2O ⇌ H+ + Maleylacetate  (cytosol)
   Genes: edj:ECDH1ME8569_2899 or sbc:SbBS512_E3428 or dpg:DESPIGER_0862 or eco:b3830 or edj:ECDH1ME8569_2900

7. 4-carboxymethylenebut-2-en-4-olide lactonohydrolase (rxn04650_c), EC 3.1.1.45
   2,5-Dichloro-carboxymethylenebut-2-en-4-olide + H2O → 2,5-Dichloro-4-oxohex-2-enedioate + H+  (cytosol)
   Genes: edj:ECDH1ME8569_2899 or sbc:SbBS512_E3428 or dpg:DESPIGER_0862 or eco:b3830 or edj:ECDH1ME8569_2900

8. 2,3,5-trichlorodienelactone lactonohydrolase (rxn15998_c), EC 3.1.1.45
   2,3,5-Trichlorodienelactone + H2O → 2,3,5-Trichloromaleylacetate + H+  (cytosol)
   Genes: edj:ECDH1ME8569_2899 or sbc:SbBS512_E3428 or dpg:DESPIGER_0862 or eco:b3830 or edj:ECDH1ME8569_2900

9. Protoanemonin lactonohydrolase (rxn03800_c), EC 3.1.1.45
   Protoanemonin + H2O ⇌ cis-Acetylacrylate + H+  (cytosol)
   Genes: edj:ECDH1ME8569_2899 or sbc:SbBS512_E3428 or dpg:DESPIGER_0862 or eco:b3830 or edj:ECDH1ME8569_2900

Genes: dia:Dtpsy_1592, edj:ECDH1ME8569_2899, sbc:SbBS512_E3428, dpg:DESPIGER_0862, eco:b3830, edj:ECDH1ME8569_2900